Recon2.2_FBC_trimmed_final (PhysiCelldFBA/dfba_sbml_models): Nucleotide Salvage Pathway
Organism: an organism or community that the file does not name
63 reactions and 85 genes.
The model file names no subsystems; reactions are grouped by the subsystem or pathway that their identifiers have in BiGG, VMH, KEGG or MetaCyc, so a group may be only a fragment of its pathway.

1. adenylate cyclase (ADNCYC), EC 4.6.1.1
   ATP(4-) -> 3',5'-cyclic AMP(1-) + diphosphate(3-)  (cytoplasm)
   Genes: HGNC_21285 or HGNC_232 or HGNC_233 or HGNC_234 or HGNC_235 or HGNC_236 or HGNC_237 or HGNC_238 or HGNC_239 or HGNC_240

2. 3,5-cyclic-nucleotide phosphodiesterase (PDE1), EC 3.1.4.17, 3.1.4.53
   3',5'-cyclic AMP(1-) + H2O -> AMP(2-) + H+  (cytoplasm)
   Genes: HGNC_8772 or HGNC_8773 or HGNC_8774 or HGNC_8775 or HGNC_8776 or HGNC_8777 or HGNC_8778 or HGNC_8779 or HGNC_8780 or HGNC_8781 or HGNC_8782 or HGNC_8783 or HGNC_8791 or HGNC_8792 or HGNC_8793 or HGNC_8794

3. adenylate kinase (ADK1), EC 2.7.4.3
   AMP(2-) + ATP(4-) <-> 2 ADP(3-)  (cytoplasm)
   Genes: HGNC_20091 or HGNC_361 or HGNC_362 or HGNC_365

4. adentylate kinase (GTP) (ADK3), EC 2.7.4.10, 2.7.4.4
   AMP(2-) + GTP(4-) <-> ADP(3-) + GDP(3-)  (cytoplasm)
   Genes: HGNC_365

5. cytidylate kinase (CMP) (CYTK1), EC 2.7.4.14, 2.7.4.25
   ATP(4-) + CMP(2-) <-> ADP(3-) + CDP(3-)  (cytoplasm)
   Genes: HGNC_18170

6. cytidylate kinase (dCMP) (CYTK2), EC 2.7.4.13, 2.7.4.14, 2.7.4.25
   ATP(4-) + dCMP(2-) <-> ADP(3-) + dCDP(3-)  (cytoplasm)
   Genes: HGNC_18170

7. deoxyguanylate kinase (dGMP:ATP) (DGK1), EC 2.7.4.12, 2.7.4.13, 2.7.4.8
   ATP(4-) + dGMP(2-) <-> ADP(3-) + dGDP(2-)  (cytoplasm)
   Genes: HGNC_4693

8. guanylate kinase (GMP:ATP) (GK1), EC 2.7.4.8
   ATP(4-) + GMP(2-) <-> ADP(3-) + GDP(3-)  (cytoplasm)
   Genes: HGNC_4693

9. nucleoside-diphosphate kinase (ATP:GDP) (NDPK1), EC 2.7.4.6
   ATP(4-) + GDP(3-) <-> ADP(3-) + GTP(4-)  (cytoplasm)
   Genes: HGNC_20461 or HGNC_20567 or (HGNC_7849 and HGNC_7850) or HGNC_7851

10. nucleoside-diphosphate kinase (ATP:UDP) (NDPK2), EC 2.7.4.6
   ATP(4-) + UDP(3-) <-> ADP(3-) + UTP(4-)  (cytoplasm)
   Genes: HGNC_20461 or HGNC_20567 or (HGNC_7849 and HGNC_7850) or HGNC_7851

11. nucleoside-diphosphate kinase (ATP:CDP) (NDPK3), EC 2.7.4.6
   ATP(4-) + CDP(3-) <-> ADP(3-) + CTP(4-)  (cytoplasm)
   Genes: HGNC_20461 or HGNC_20567 or (HGNC_7849 and HGNC_7850) or HGNC_7851

12. nucleoside-diphosphate kinase (ATP:dTDP) (NDPK4), EC 2.7.4.6
   ATP(4-) + dTDP(3-) <-> ADP(3-) + dTTP(4-)  (cytoplasm)
   Genes: HGNC_20461 or HGNC_20567 or (HGNC_7849 and HGNC_7850) or HGNC_7851

13. Nucleoside-diphosphate kinase (ATP:dGDP) (NDPK5), EC 2.7.4.6
   ATP(4-) + dGDP(2-) <-> ADP(3-) + dGTP  (cytoplasm)
   Genes: HGNC_20461 or HGNC_20567 or (HGNC_7849 and HGNC_7850) or HGNC_7851

14. Nucleoside-diphosphate kinase (ATP:dUDP) (NDPK6), EC 2.7.4.6
   ATP(4-) + dUDP(3-) <-> ADP(3-) + dUTP  (cytoplasm)
   Genes: HGNC_20461 or HGNC_20567 or (HGNC_7849 and HGNC_7850) or HGNC_7851

15. nucleoside-diphosphate kinase (ATP:dCDP) (NDPK7), EC 2.7.4.6
   ATP(4-) + dCDP(3-) <-> ADP(3-) + dCTP  (cytoplasm)
   Genes: HGNC_20461 or HGNC_20567 or (HGNC_7849 and HGNC_7850) or HGNC_7851

16. Nucleoside-diphosphate kinase (ATP:dADP) (NDPK8), EC 2.7.4.6
   ATP(4-) + dADP(3-) <-> ADP(3-) + dATP(4-)  (cytoplasm)
   Genes: HGNC_20461 or HGNC_20567 or (HGNC_7849 and HGNC_7850) or HGNC_7851

17. ribonucleoside-diphosphate reductase (ADP) (RNDR1), EC 1.17.4.1
   ADP(3-) + thioredoxin -> dADP(3-) + H2O + thioredoxin disulfide  (cytoplasm)
   Genes: (HGNC_10451 and HGNC_10452) or HGNC_17296

18. UMP kinase (UMPK), EC 2.7.4.14, 2.7.4.22, 2.7.4.4
   ATP(4-) + UMP(2-) <-> ADP(3-) + UDP(3-)  (cytoplasm)
   Genes: HGNC_18170

19. ribonucleoside-diphosphate reductase (UDP) (RNDR4), EC 1.17.4.1
   thioredoxin + UDP(3-) -> dUDP(3-) + H2O + thioredoxin disulfide  (cytoplasm)
   Genes: (HGNC_10451 and HGNC_10452) or HGNC_17296

20. dUTP diphosphatase (DUTPDP), EC 3.6.1.-, 3.6.1.23, 3.6.1.9
   dUTP + H2O -> dUMP(2-) + H+ + diphosphate(3-)  (cytoplasm)

21. 5-nucleotidase (dUMP) (NTD1), EC 3.1.3.5, 3.1.3.89
   dUMP(2-) + H2O -> 2'-deoxyuridine + phosphate  (cytoplasm)
   Genes: HGNC_17144 or HGNC_17820

22. deoxyuridine kinase (ATP:Deoxyuridine) (DURIK1), EC 2.7.1.145, 2.7.1.21
   ATP(4-) + 2'-deoxyuridine -> ADP(3-) + dUMP(2-) + H+  (cytoplasm)
   Genes: HGNC_11830 or HGNC_11831

23. thymidylate synthase (TMDS), EC 2.1.1.45
   dUMP(2-) + (6R)-5,10-methylenetetrahydrofolate(2-) -> dihydrofolate(2-) + dTMP(2-)  (cytoplasm)
   Genes: HGNC_12441

24. dTMP kinase (DTMPK), EC 2.7.4.12, 2.7.4.13, 2.7.4.9
   ATP(4-) + dTMP(2-) -> ADP(3-) + dTDP(3-)  (cytoplasm)
   Genes: HGNC_3061

25. 5-nucleotidase (dTMP) (NTD5), EC 3.1.3.35, 3.1.3.5, 3.1.3.89
   dTMP(2-) + H2O -> phosphate + thymidine  (cytoplasm)
   Genes: HGNC_17144 or HGNC_17818 or HGNC_17820 or HGNC_8021 or HGNC_8022

26. thymidine kinase (ATP:thymidine) (TMDK1), EC 2.7.1.145, 2.7.1.21
   ATP(4-) + thymidine -> ADP(3-) + dTMP(2-) + H+  (cytoplasm)
   Genes: HGNC_11830 or HGNC_11831

27. thymidine phosphorylase (TMDPP), EC 2.4.2.2, 2.4.2.4
   phosphate + thymidine -> 2-deoxy-D-ribofuranose 1-phosphate(2-) + thymine  (cytoplasm)
   Genes: HGNC_3148

28. deoxyuridine phosphorylase (DURIPP), EC 2.4.2.1, 2.4.2.2, 2.4.2.3
   2'-deoxyuridine + phosphate <-> 2-deoxy-D-ribofuranose 1-phosphate(2-) + uracil  (cytoplasm)
   Genes: HGNC_23061 or HGNC_7892

29. purine-nucleoside phosphorylase (Deoxyadenosine) (PUNP2), EC 2.4.2.1
   2'-deoxyadenosine + phosphate <-> 2-deoxy-D-ribofuranose 1-phosphate(2-) + adenine  (cytoplasm)
   Genes: HGNC_7892

30. purine-nucleoside phosphorylase (Deoxyguanosine) (PUNP4), EC 2.4.2.1, 2.4.2.4
   2'-deoxyguanosine + phosphate <-> 2-deoxy-D-ribofuranose 1-phosphate(2-) + guanine  (cytoplasm)
   Genes: HGNC_7892

31. purine-nucleoside phosphorylase (Deoxyinosine) (PUNP6), EC 2.4.2.1, 2.4.2.4
   2'-deoxyinosine + phosphate <-> 2-deoxy-D-ribofuranose 1-phosphate(2-) + hypoxanthine  (cytoplasm)
   Genes: HGNC_7892

32. hypoxanthine phosphoribosyltransferase (Hypoxanthine) (HXPRT), EC 2.4.2.8
   hypoxanthine + 5-O-phosphonato-alpha-D-ribofuranosyl diphosphate(5-) -> IMP(2-) + diphosphate(3-)  (cytoplasm)
   Genes: HGNC_5157

33. 5-nucleotidase (IMP) (NTD11), EC 3.1.3.5, 3.1.3.99
   H2O + IMP(2-) -> inosine + phosphate  (cytoplasm)
   Genes: HGNC_17818 or HGNC_17820 or HGNC_8021 or HGNC_8022

34. purine-nucleoside phosphorylase (Inosine) (PUNP5), EC 2.4.2.1, 2.4.2.15
   inosine + phosphate <-> hypoxanthine + alpha-D-ribose 1-phosphate(2-)  (cytoplasm)
   Genes: HGNC_7892

35. purine-nucleoside phosphorylase (Adenosine) (PUNP1), EC 2.4.2.1
   adenosine + phosphate <-> adenine + alpha-D-ribose 1-phosphate(2-)  (cytoplasm)
   Genes: HGNC_7892

36. adenine phosphoribosyltransferase (ADPT), EC 2.4.2.7, 2.4.2.8
   adenine + 5-O-phosphonato-alpha-D-ribofuranosyl diphosphate(5-) -> AMP(2-) + diphosphate(3-)  (cytoplasm)
   Genes: HGNC_626

37. 5-nucleotidase (AMP) (NTD7), EC 3.1.3.5
   AMP(2-) + H2O -> adenosine + phosphate  (cytoplasm)
   Genes: HGNC_17144 or HGNC_17818 or HGNC_17820 or HGNC_8022

38. Adenosine deaminase (ADA), EC 3.5.4.4
   adenosine + H2O + H+ -> inosine + ammonium  (cytoplasm)
   Genes: HGNC_186

39. insosine kinase (INSK), EC 2.7.1.73
   ATP(4-) + inosine -> ADP(3-) + H+ + IMP(2-)  (cytoplasm)

40. adenosine kinase (ADNK1), EC 2.7.1.20, 2.7.1.74
   adenosine + ATP(4-) -> ADP(3-) + AMP(2-) + H+  (cytoplasm)
   Genes: HGNC_257

41. purine-nucleoside phosphorylase (Guanosine) (PUNP3), EC 2.4.2.1, 2.4.2.15
   guanosine + phosphate <-> guanine + alpha-D-ribose 1-phosphate(2-)  (cytoplasm)
   Genes: HGNC_7892

42. guanine deaminase (GUAD), EC 3.5.4.3
   guanine + H2O + H+ -> ammonium + 9H-xanthine  (cytoplasm)
   Genes: HGNC_4212

43. purine-nucleoside phosphorylase (Xanthosine) (PUNP7), EC 2.4.2.-, 2.4.2.1
   phosphate + xanthosine <-> alpha-D-ribose 1-phosphate(2-) + 9H-xanthine  (cytoplasm)
   Genes: HGNC_7892

44. pyrimidine-nucleoside phosphorylase (uracil) (PYNP2r), EC 2.4.2.2, 2.4.2.3
   phosphate + uridine <-> alpha-D-ribose 1-phosphate(2-) + uracil  (cytoplasm)
   Genes: HGNC_12576 or HGNC_23061

45. guanine phosphoribosyltransferase (GUAPRT), EC 2.4.2.22, 2.4.2.7, 2.4.2.8
   guanine + 5-O-phosphonato-alpha-D-ribofuranosyl diphosphate(5-) -> GMP(2-) + diphosphate(3-)  (cytoplasm)
   Genes: HGNC_5157

46. 5-nucleotidase (GMP) (NTD9), EC 3.1.3.5
   GMP(2-) + H2O -> guanosine + phosphate  (cytoplasm)
   Genes: HGNC_17818 or HGNC_17820 or HGNC_8021 or HGNC_8022

47. guanylate cyclase (GUACYC), EC 4.6.1.1, 4.6.1.2
   GTP(4-) -> 3',5'-cyclic GMP(1-) + diphosphate(3-)  (cytoplasm)
   Genes: (HGNC_4684 and HGNC_4687) or (HGNC_4685 and HGNC_4686) or (HGNC_4685 and HGNC_4687) or HGNC_4688 or HGNC_4689 or HGNC_4691 or HGNC_7943 or HGNC_7944

48. 3,5-cyclic-nucleotide phosphodiesterase (PDE4), EC 3.1.4.17, 3.1.4.35
   3',5'-cyclic GMP(1-) + H2O -> GMP(2-) + H+  (cytoplasm)
   Genes: HGNC_8772 or HGNC_8773 or HGNC_8774 or HGNC_8775 or HGNC_8776 or HGNC_8777 or HGNC_8778 or HGNC_8779 or HGNC_8784 or (HGNC_8785 and HGNC_8786 and HGNC_8787 and HGNC_8788 and HGNC_8789) or (HGNC_8785 and HGNC_8786 and HGNC_8790) or HGNC_8787 or HGNC_8795

49. ribonucleoside-diphosphate reductase (GDP) (RNDR2), EC 1.17.4.1
   GDP(3-) + thioredoxin -> dGDP(2-) + H2O + thioredoxin disulfide  (cytoplasm)
   Genes: (HGNC_10451 and HGNC_10452) or HGNC_17296

50. ribonucleoside-diphosphate reductase (CDP) (RNDR3), EC 1.17.4.1
   CDP(3-) + thioredoxin -> dCDP(3-) + H2O + thioredoxin disulfide  (cytoplasm)
   Genes: (HGNC_10451 and HGNC_10452) or HGNC_17296

51. ADPribose diphosphatase (ADPRDP), EC 3.6.1.13
   ADP-D-ribose(2-) + H2O -> AMP(2-) + 2 H+ + alpha-D-ribofuranose 5-phosphate  (cytoplasm)
   Genes: HGNC_8052

52. nicotinate-nucleotide adenylyltransferase (NNATr), EC 2.7.7.1, 2.7.7.18
   ATP(4-) + H+ + nicotinate D-ribonucleotide(2-) -> deamido-NAD(+) + diphosphate(3-)  (cytoplasm)
   Genes: HGNC_16789 or HGNC_17877 or HGNC_20989

53. 5-nucleotidase (XMP) (NTD10), EC 3.1.3.5
   H2O + 5'-xanthylate(2-) -> phosphate + xanthosine  (cytoplasm)
   Genes: HGNC_17144 or HGNC_17818 or HGNC_17820 or HGNC_8021 or HGNC_8022

54. 5-nucleotidase (dCMP) (NTD3), EC 3.1.3.5, 3.1.3.89
   dCMP(2-) + H2O -> 2'-deoxycytidine + phosphate  (cytoplasm)
   Genes: HGNC_17144 or HGNC_17818 or HGNC_17820 or HGNC_4678 or HGNC_8021

55. deoxycytidine deaminase (DCYTD), EC 3.5.4.5
   2'-deoxycytidine + H2O + H+ -> 2'-deoxyuridine + ammonium  (cytoplasm)
   Genes: HGNC_1712 or HGNC_13203

56. 5-nucleotidase (dAMP) (NTD6), EC 3.1.3.5, 3.1.3.89
   dAMP(2-) + H2O -> 2'-deoxyadenosine + phosphate  (cytoplasm)
   Genes: HGNC_17144 or HGNC_17818 or HGNC_17820 or HGNC_8021 or HGNC_8022

57. Deoxyadenosine deaminase (DADA), EC 3.5.4.4
   2'-deoxyadenosine + H2O + H+ -> 2'-deoxyinosine + ammonium  (cytoplasm)
   Genes: HGNC_186

58. 5-nucleotidase (dGMP) (NTD8), EC 3.1.3.5, 3.1.3.89
   dGMP(2-) + H2O -> 2'-deoxyguanosine + phosphate  (cytoplasm)
   Genes: HGNC_17144 or HGNC_17818 or HGNC_17820 or HGNC_8021 or HGNC_8022

59. cytidine deaminase (CYTD), EC 3.5.4.5
   cytidine + H2O + H+ -> ammonium + uridine  (cytoplasm)
   Genes: HGNC_1712 or HGNC_13203

60. uridine kinase (ATP:Uridine) (URIK1), EC 2.7.1.213, 2.7.1.48
   ATP(4-) + uridine -> ADP(3-) + H+ + UMP(2-)  (cytoplasm)
   Genes: HGNC_12562 or HGNC_14859 or HGNC_15938

61. 5-nucleotidase (UMP) (NTD2), EC 3.1.3.5
   H2O + UMP(2-) -> phosphate + uridine  (cytoplasm)
   Genes: HGNC_17820

62. ATPcytidine 5-phosphotransferase (CYTDK1), EC 2.7.1.213, 2.7.1.48
   ATP(4-) + cytidine -> ADP(3-) + CMP(2-) + H+  (cytoplasm)
   Genes: HGNC_12562 or HGNC_14859

63. 5-nucleotidase (CMP) (NTD4), EC 3.1.3.5, 3.1.3.91
   CMP(2-) + H2O -> cytidine + phosphate  (cytoplasm)
   Genes: HGNC_17144 or HGNC_17818 or HGNC_17820 or HGNC_8021 or HGNC_8022